glutathione-glutaredoxin redox reactions in an organism or community that the file does not name
Subsystem of akk_GCF_026072915.1 (Zhangjyfree/fast-mic-manuscript), a genome-scale metabolic model of an organism or community that the file does not name. It holds 3 reactions.

reaction | equation | compartment | EC | gene rule | PMID
Glutathione:protein-disulfide oxidoreductase | 2 GSH + Insulin <-> Oxidized glutathione + Insulin dithiol | cytosol | 1.8.4.2 | - | -
Glutathione:protein-disulfide oxidoreductase | Oxidized glutathione + Protein dithiol <-> 2 GSH + Protein disulfide | cytosol | 1.8.4.2 | - | -
glutaredoxin reductase | 2 GSH + glutaredoxin (oxidized) <-> Oxidized glutathione + glutaredoxin (reduced) | cytosol | 1.8.4.2 | - | -